Organism: Rattus norvegicus
Category: Metabolic

Description
A triglyceride (TG, triacylglycerol, TAG, or triacylglyceride) is an ester derived from glycerol and three fatty acids. Triglycerides are the main constituents of body fat in humans and other animals, as well as vegetable fat. They are also present in the blood to enable the bidirectional transference of adipose fat and blood glucose from the liver, and are a major component of human skin oils (Wikipedia). De novo biosynthesis of triglycerides is also known as the phosphatidic acid pathway, and it is mainly associated with the liver and adipose tissue. All membrane-localized enzymes are coloured dark green in the image. First, dihydroxyacetone phosphate (or glycerone phosphate) from glycolysis is used by the cytosolic enzyme glycerol-3-phosphate dehydrogenase [NAD(+)] to synthesize sn-glycerol 3-phosphate. Second, the mitochondrial outer membrane enzyme glycerol-3-phosphate acyltransferase esterifies an acyl-group to the sn-1 position of sn-glycerol 3-phosphate to form 1-acyl-sn-glycerol 3-phosphate (lysophosphatidic acid or LPA). The next three steps are localized to the endoplasmic reticulum membrane. The enzyme 1-acyl-sn-glycerol-3-phosphate acyltransferase converts LPA into phosphatidic acid (1,2-diacyl-sn-glycerol 3-phosphate) by esterifying an acyl-group to the sn-2 position of the glycerol backbone. Next, magnesium-dependent phosphatidate phosphatase catalyzes the conversion of phosphatidic acid into diacylglycerol. Last, the enzyme diacylglycerol O-acyltransferase synthesizes triacylglycerol from diacylglycerol and a fatty acyl-CoA.

Proteins
Glycerol-3-phosphate dehydrogenase [NAD(+)] (Gpd1l, D3ZAP9); Glycerol-3-phosphate acyltransferase 2, mitochondrial (Gpat2, D3ZI76); 1-acylglycerol-3-phosphate O-acyltransferase 1; Lipin 2; Diacylglycerol O-acyltransferase 1 (Dgat1, Q9ERM3)

Metabolites
Anteisoheptadecanoyl-CoA; Coenzyme A; DG(i-21:0/15:0/0:0); Dihydroxyacetone phosphate; Glycerol 3-phosphate; Hydrogen Ion; Isoheneicosanoyl-CoA; LPA(i-21:0/0:0); NAD; NADH; PA(i-21:0/15:0); Pentadecanoyl-CoA; Phosphate; TG(i-21:0/15:0/a-17:0); Water

Steps
1. NADH + Dihydroxyacetone phosphate + Hydrogen Ion => NAD + Glycerol 3-phosphate; catalysed by Glycerol-3-phosphate dehydrogenase [NAD(+)], cytoplasmic (Gpd1l)
2. Isoheneicosanoyl-CoA + Glycerol 3-phosphate => Coenzyme A + LPA(i-21:0/0:0); catalysed by Glycerol-3-phosphate acyltransferase 2, mitochondrial (Gpat2)
3. Transport: LPA(i-21:0/0:0) [Mitochondrial Outer Membrane] => LPA(i-21:0/0:0) [Endoplasmic Reticulum Membrane]
4. LPA(i-21:0/0:0) + Pentadecanoyl-CoA => Coenzyme A + PA(i-21:0/15:0); catalysed by 1-acylglycerol-3-phosphate O-acyltransferase 1
5. Water + PA(i-21:0/15:0) => DG(i-21:0/15:0/0:0) + Phosphate; catalysed by Lipin 2
6. Anteisoheptadecanoyl-CoA + DG(i-21:0/15:0/0:0) => Coenzyme A + TG(i-21:0/15:0/a-17:0); catalysed by Diacylglycerol O-acyltransferase (Dgat1)

Linked pathways
Glycolysis via Dihydroxyacetone phosphate

Pathway: De Novo Triacylglycerol Biosynthesis TG(i-21:0/15:0/a-17:0) (SMP0107630, PW108671)